One subsystem of Reduced_model_CF_ZeLa_P4_Bio145 (LewisLabUCSD/iCHO3K), a genome-scale metabolic model of an organism or community that the file does not name: 62 reactions and 52 genes.

1. alpha-mannosidase, lysosomal
   2 h2o + (alpha-d-mannosyl)2-beta-d-mannosyl-n-acetylglucosamine → 2 d-mannose + beta-1,4-mannose-n-acetylglucosamine  (lysosome)
   Genes: Man2b1 or Man2b2

2. beta-mannosidase, lysosomal
   h2o + beta-1,4-mannose-n-acetylglucosamine → n-acetyl-d-glucosamine + d-mannose  (lysosome)
   Genes: Manba or LOC103159932

3. UDP-GlcNAc:betaGal beta-1,3-N-acetylglucosaminyltransferase 3, Golgi apparatus
   udpgalactose + d-galactosyl-n-acylsphingosine → proton + udp c9h11n2o12p2 + digalactosylceramide  (Golgi apparatus)
   Genes: A4galt

4. GDPmannose:chitobiosyldiphosphodolichol beta-D-mannosyltransferase (CHO)
   n,n'-diacetylchitobiosyldiphosphodolichol + gdp-d-mannose → proton + gdp c10h12n5o11p2 + beta-d-mannosyldiacetylchitobiosyldiphosphodolichol  (cytosol)
   Genes: Alg1

5. Glycolipid 1,3-alpha-D-mannosyltransferase (CHO)
   gdp-d-mannose + beta-d-mannosyldiacetylchitobiosyldiphosphodolichol → proton + gdp c10h12n5o11p2 + alpha-d-mannosyl-beta-d-mannosyl-diacylchitobiosyldiphosphodolichol  (cytosol)
   Genes: Alg2

6. Glycolipid 1,6-alpha-D-mannosyltransferase (CHO)
   gdp-d-mannose + alpha-d-mannosyl-beta-d-mannosyl-diacylchitobiosyldiphosphodolichol → proton + gdp c10h12n5o11p2 + (alpha-d-mannosyl)2-beta-d-mannosyl-diacetylchitobiosyldiphosphodolichol  (cytosol)

7. Glycolipid 1,2-alpha-D-mannosyltransferase
   gdp-d-mannose + (alpha-d-mannosyl)2-beta-d-mannosyl-diacetylchitobiosyldiphosphodolichol → proton + gdp c10h12n5o11p2 + (alpha-d-mannosyl)3-beta-d-mannosyl-diacetylchitodiphosphodolichol  (cytosol)
   Genes: Alg11 or LOC100765573

8. Glycolipid 1,2-alpha-D-mannosyltransferase
   gdp-d-mannose + (alpha-d-mannosyl)3-beta-d-mannosyl-diacetylchitodiphosphodolichol → proton + gdp c10h12n5o11p2 + (alpha-d-mannosyl)4-beta-d-mannosyl-diacetylchitobiosyldiphosphodolichol  (cytosol)
   Genes: Alg11 or LOC100765573

9. GAUGE-R06128
   gdp-d-mannose + (glcnac)2 (man)4 (pp-dol)1 ⇌ gdp c10h12n5o11p2 + (alpha-d-mannosyl)4-beta-d-mannosyl-diacetylchitobiosyldiphosphodolichol  (cytosol)

10. m4mpdol flippase
   (alpha-d-mannosyl)4-beta-d-mannosyl-diacetylchitobiosyldiphosphodolichol [cytosol] → (alpha-d-mannosyl)4-beta-d-mannosyl-diacetylchitobiosyldiphosphodolichol [endoplasmic reticulum]
   Genes: Rft1

11. dolichyl-phosphate-mannose-glycolipid alpha-mannosyltransferase (CHO)
   dolichyl phosphate d-mannose + (alpha-d-mannosyl)4-beta-d-mannosyl-diacetylchitobiosyldiphosphodolichol → proton + dolichyl phosphate(2-) + (alpha-d-mannosyl)5-beta-d-mannosyl-diacetylchitobiosyldiphosphodolichol  (endoplasmic reticulum)
   Genes: Alg3

12. dolichol phosphate flippase (CHO)
   dolichyl phosphate(2-) [endoplasmic reticulum] → dolichyl phosphate(2-) [cytosol]

13. Dolichyl-phosphate D-mannosyltransferase (CHO)
   gdp-d-mannose + dolichyl phosphate(2-) → gdp c10h12n5o11p2 + dolichyl phosphate d-mannose  (cytosol)
   Genes: Dpm3 and Dpm2 and Dpm1

14. dolichol-phosphate mannose flippase (CHO)
   dolichyl phosphate d-mannose [cytosol] → dolichyl phosphate d-mannose [endoplasmic reticulum]

15. dolichyl-phosphate-mannose-glycolipid alpha-mannosyltransferase (CHO)
   dolichyl phosphate d-mannose + (alpha-d-mannosyl)5-beta-d-mannosyl-diacetylchitobiosyldiphosphodolichol → proton + dolichyl phosphate(2-) + (alpha-d-mannosyl)6-beta-d-mannosyl-diacetylchitobiosyldiphosphodolichol  (endoplasmic reticulum)
   Genes: Alg9

16. dolichyl-phosphate-mannose-glycolipid alpha-mannosyltransferase (CHO)
   dolichyl phosphate d-mannose + (alpha-d-mannosyl)6-beta-d-mannosyl-diacetylchitobiosyldiphosphodolichol → proton + dolichyl phosphate(2-) + (alpha-d-mannosyl)7-beta-d-mannosyl-diacetylchitobiosyldiphosphodolichol  (endoplasmic reticulum)
   Genes: Alg12

17. dolichyl-phosphate-mannose-glycolipid alpha-mannosyltransferase (CHO)
   dolichyl phosphate d-mannose + (alpha-d-mannosyl)7-beta-d-mannosyl-diacetylchitobiosyldiphosphodolichol → proton + dolichyl phosphate(2-) + (alpha-d-mannosyl)8-beta-d-mannosyl-diacetylchitobiosyldiphosphodolichol  (endoplasmic reticulum)
   Genes: Alg9

18. dolichyl-phosphate-glucose-glycolipid alpha-glucosyltransferase (CHO) G1M
   dolichyl beta-d-glucosyl phosphate + (alpha-d-mannosyl)8-beta-d-mannosyl-diacetylchitobiosyldiphosphodolichol → proton + dolichyl phosphate(2-) + alpha-d-glucosyl-(alpha-d-mannosyl)8-beta-d-mannosyl-diacetylchitobiosyldiphosphodolichol  (endoplasmic reticulum)
   Genes: Alg6

19. dolichyl-phosphate-glucose-glycolipid alpha-glucosyltransferase (CHO) G2M
   dolichyl beta-d-glucosyl phosphate + alpha-d-glucosyl-(alpha-d-mannosyl)8-beta-d-mannosyl-diacetylchitobiosyldiphosphodolichol → proton + dolichyl phosphate(2-) + (alpha-d-glucosyl)2-(alpha-d-mannosyl)8-beta-d-mannosyl-diacetylchitobiosyldiphosphodolichol  (endoplasmic reticulum)
   Genes: Alg8

20. dolichyl-phosphate-glucose-glycolipid alpha-glucosyltransferase (CHO) G3M
   dolichyl beta-d-glucosyl phosphate + (alpha-d-glucosyl)2-(alpha-d-mannosyl)8-beta-d-mannosyl-diacetylchitobiosyldiphosphodolichol → proton + (alpha-d-glucosyl)3-(alpha-d-mannosyl)8-beta-d-mannosyl-diacetylchitobiosyldiphosphodolichol + dolichyl phosphate(2-)  (endoplasmic reticulum)
   Genes: LOC100753866

21. Dolichyl-diphosphooligosaccharide:protein-L-asparagine oligopolysaccharidotransferase (CHO)
   protein-linked asparagine residue (n-glycosylation site) + (alpha-d-glucosyl)3-(alpha-d-mannosyl)8-beta-d-mannosyl-diacetylchitobiosyldiphosphodolichol → proton + dolichol diphosphate + (alpha-d-glucosyl)3-(alpha-d-mannosyl)8-beta-d-mannosyl-diacetylchitobiosyl-l-asparagine (protein)  (endoplasmic reticulum)
   Genes: Rpn2 and Ddost and Dad1 and Rpn1 and LOC100759406 and LOC100765294 and Stt3a and Stt3b

22. Dolichyl-diphosphate phosphohydrolase, human (CHO), EC 3.6.1.43
   h2o + dolichol diphosphate → proton + phosphate + dolichyl phosphate(2-)  (endoplasmic reticulum)
   Genes: Dolpp1

23. mannosyl-oligosaccharide glucosidase, endoplasmic reticulum
   h2o + (alpha-d-glucosyl)3-(alpha-d-mannosyl)8-beta-d-mannosyl-diacetylchitobiosyl-l-asparagine (protein) → d-glucose + (alpha-d-glucosyl)2-(alpha-d-mannosyl)8-beta-d-mannosyl-diacetylchitobiosyl-l-asparagine (protein)  (endoplasmic reticulum)
   Genes: Mogs

24. mannosyl-oligosaccharide glucosidase, endoplasmic reticulum
   h2o + (alpha-d-glucosyl)2-(alpha-d-mannosyl)8-beta-d-mannosyl-diacetylchitobiosyl-l-asparagine (protein) → d-glucose + (alpha-d-glucosyl)-(alpha-d-mannosyl)8-beta-d-mannosyl-diacetylchitobiosyl-l-asparagine (protein)  (endoplasmic reticulum)
   Genes: Ganab and Prkcsh

25. mannosyl-oligosaccharide glucosidase, endoplasmic reticulum
   h2o + (alpha-d-glucosyl)-(alpha-d-mannosyl)8-beta-d-mannosyl-diacetylchitobiosyl-l-asparagine (protein) → d-glucose + (alpha-d-mannosyl)8-beta-d-mannosyl-diacetylchitobiosyl-l-asparagine (protein)  (endoplasmic reticulum)
   Genes: Ganab and Prkcsh

26. m8masn transport from ER to Golgi apparatus
   (alpha-d-mannosyl)8-beta-d-mannosyl-diacetylchitobiosyl-l-asparagine (protein) [endoplasmic reticulum] → (alpha-d-mannosyl)8-beta-d-mannosyl-diacetylchitobiosyl-l-asparagine (protein) [Golgi apparatus]

27. mannosyl-oligosaccharide 1,2-alpha-mannosidase, Golgi apparatus
   h2o + (alpha-d-mannosyl)8-beta-d-mannosyl-diacetylchitobiosyl-l-asparagine (protein) → (alpha-d-mannosyl)7-beta-d-mannosyl-diacetylchitobiosyl-l-asparagine, isoform a (protein) + d-mannose  (Golgi apparatus)
   Genes: Man1a1 or Man1a2 or Man1c1

28. mannosyl-oligosaccharide 1,2-alpha-mannosidase, Golgi apparatus
   h2o + (alpha-d-mannosyl)7-beta-d-mannosyl-diacetylchitobiosyl-l-asparagine, isoform a (protein) → (alpha-d-mannosyl)6-beta-d-mannosyl-diacetylchitobiosyl-l-asparagine (protein) c + d-mannose  (Golgi apparatus)
   Genes: Man1a1 or Man1a2 or Man1c1

29. mannosyl-oligosaccharide 1,2-alpha-mannosidase, Golgi apparatus
   h2o + (alpha-d-mannosyl)6-beta-d-mannosyl-diacetylchitobiosyl-l-asparagine (protein) c → d-mannose + (alpha-d-mannosyl)5-beta-d-mannosyl-diacetylchitobiosyl-l-asparagine (protein) c  (Golgi apparatus)
   Genes: Man1a1 or Man1a2 or Man1c1

30. mannosyl-oligosaccharide 1,2-alpha-mannosidase, Golgi apparatus
   h2o + (alpha-d-mannosyl)5-beta-d-mannosyl-diacetylchitobiosyl-l-asparagine (protein) c → d-mannose + (alpha-d-mannosyl)4-beta-d-mannosyl-diacetylchitobiosyl-l-asparagine (protein)  (Golgi apparatus)
   Genes: Man1a1 or Man1a2 or Man1c1

31. alpha-1,3-mannosyl-glycoprotein 2-beta-N-acetylglucosaminyltransferase
   udp-n-acetyl-d-glucosamine + (alpha-d-mannosyl)4-beta-d-mannosyl-diacetylchitobiosyl-l-asparagine (protein) → proton + udp c9h11n2o12p2 + (n-acetyl-d-glucosaminyl-(alpha-d-mannosyl)4-beta-d-mannosyl-diacetylchitobiosyl)-l-asparagine (protein)  (Golgi apparatus)
   Genes: Mgat1

32. F6T2g
   gdp-l-fucose + (n-acetyl-d-glucosaminyl-(alpha-d-mannosyl)4-beta-d-mannosyl-diacetylchitobiosyl)-l-asparagine (protein) → proton + gdp c10h12n5o11p2 + fnm4masn  (Golgi apparatus)
   Genes: Fut8

33. M1316M2g
   h2o + fnm4masn → fnm2masn + 2 d-mannose  (Golgi apparatus)
   Genes: Man2a1

34. M16NT1g
   udp-n-acetyl-d-glucosamine + fnm2masn → proton + udp c9h11n2o12p2 + n4-{n-acetyl-beta-d-glucosaminyl-(1,2)-alpha-d-mannosyl-(1,3)-[n-acetyl-beta-d-glucosaminyl-(1,2)-alpha-d-mannosyl-(1,6)]-beta-d-mannosyl-(1,4)-n-acetyl-beta-d-glucosaminyl-(1,4)-[alpha-l-fucosyl-(1,6)]-n-acetyl-beta-d-glucosaminyl}asparagine  (Golgi apparatus)
   Genes: Mgat2

35. beta-N-acetylglucosaminylglycopeptide beta-1,4-galactosyltransferase
   2 udpgalactose + n4-{n-acetyl-beta-d-glucosaminyl-(1,2)-alpha-d-mannosyl-(1,3)-[n-acetyl-beta-d-glucosaminyl-(1,2)-alpha-d-mannosyl-(1,6)]-beta-d-mannosyl-(1,4)-n-acetyl-beta-d-glucosaminyl-(1,4)-[alpha-l-fucosyl-(1,6)]-n-acetyl-beta-d-glucosaminyl}asparagine → 2 proton + 2 udp c9h11n2o12p2 + {[galactosyl-(1,4)-n-acetyl-glucosaminyl-(1,2)-mannosyl-(1,3)-],[n-acetyl-glucosaminyl-(1,2)-mannosyl-(1,6)-]mannosyl-(1,4)-n-acetyl-glucosaminyl-(1,4)-[fucosyl-(1,6)]-n-acetyl-glucosaminyl}asparagine  (Golgi apparatus)
   Genes: B4galt1 or B4galt3 or B4galt2 or B4galt5

36. beta-N-acetylglucosaminylglycopeptide beta-1,4-galactosyltransferase
   udpgalactose + n4-{n-acetyl-beta-d-glucosaminyl-(1,2)-alpha-d-mannosyl-(1,3)-[n-acetyl-beta-d-glucosaminyl-(1,2)-alpha-d-mannosyl-(1,6)]-beta-d-mannosyl-(1,4)-n-acetyl-beta-d-glucosaminyl-(1,4)-[alpha-l-fucosyl-(1,6)]-n-acetyl-beta-d-glucosaminyl}asparagine → proton + udp c9h11n2o12p2 + lfn2m2masn  (Golgi apparatus)
   Genes: B4galt1 or B4galt3 or B4galt2 or B4galt5

37. beta-N-acetylglucosaminylglycopeptide beta-1,4-galactosyltransferase
   udpgalactose + fnm2masn → proton + udp c9h11n2o12p2 + lfnm2masn  (Golgi apparatus)
   Genes: B4galt1 or B4galt3 or B4galt2 or B4galt5

38. mannosyl-oligosaccharide 1,3-1,6-alpha-mannosidase
   2 h2o + (n-acetyl-d-glucosaminyl-(alpha-d-mannosyl)4-beta-d-mannosyl-diacetylchitobiosyl)-l-asparagine (protein) → (n-acetyl-d-glucosaminyl-(alpha-d-mannosyl)2-beta-d-mannosyl-diacetylchitobiosyl)-l-asparagine (protein) + 2 d-mannose  (Golgi apparatus)
   Genes: Man2a1 or Man2a2

39. F6T3g
   gdp-l-fucose + (n-acetyl-d-glucosaminyl-(alpha-d-mannosyl)2-beta-d-mannosyl-diacetylchitobiosyl)-l-asparagine (protein) → proton + gdp c10h12n5o11p2 + fnm2masn  (Golgi apparatus)
   Genes: Fut8

40. alpha-1,6-mannosyl-glycoprotein 2-beta-N-acetylglucosaminyltransferase
   udp-n-acetyl-d-glucosamine + (n-acetyl-d-glucosaminyl-(alpha-d-mannosyl)2-beta-d-mannosyl-diacetylchitobiosyl)-l-asparagine (protein) → proton + udp c9h11n2o12p2 + ((n-acetyl-d-glucosaminyl)2-(alpha-d-mannosyl)2-beta-d-mannosyl-diacetylchitobiosyl)-l-asparagine (protein)  (Golgi apparatus)
   Genes: Mgat2

41. glycoprotein 6-alpha-L-fucosyltransferase
   gdp-l-fucose + ((n-acetyl-d-glucosaminyl)2-(alpha-d-mannosyl)2-beta-d-mannosyl-diacetylchitobiosyl)-l-asparagine (protein) → proton + gdp c10h12n5o11p2 + n4-{n-acetyl-beta-d-glucosaminyl-(1,2)-alpha-d-mannosyl-(1,3)-[n-acetyl-beta-d-glucosaminyl-(1,2)-alpha-d-mannosyl-(1,6)]-beta-d-mannosyl-(1,4)-n-acetyl-beta-d-glucosaminyl-(1,4)-[alpha-l-fucosyl-(1,6)]-n-acetyl-beta-d-glucosaminyl}asparagine  (Golgi apparatus)
   Genes: Fut8

42. beta-N-acetylglucosaminylglycopeptide beta-1,4-galactosyltransferase
   udpgalactose + (n-acetyl-d-glucosaminyl-(alpha-d-mannosyl)2-beta-d-mannosyl-diacetylchitobiosyl)-l-asparagine (protein) → proton + udp c9h11n2o12p2 + lnm2masn  (Golgi apparatus)
   Genes: B4galt1 or B4galt3 or B4galt2 or B4galt5

43. mannosyl-oligosaccharide 1,2-alpha-mannosidase, Golgi apparatus
   h2o + (alpha-d-mannosyl)8-beta-d-mannosyl-diacetylchitobiosyl-l-asparagine (protein) → d-mannose + (alpha-d-mannosyl)7-beta-d-mannosyl-diacetylchitobiosyl-l-asparagine, isoform c (protein)  (Golgi apparatus)
   Genes: Man1a1 or Man1a2 or Man1c1

44. mannosyl-oligosaccharide 1,2-alpha-mannosidase, Golgi apparatus
   h2o + (alpha-d-mannosyl)7-beta-d-mannosyl-diacetylchitobiosyl-l-asparagine, isoform c (protein) → (alpha-d-mannosyl)6-beta-d-mannosyl-diacetylchitobiosyl-l-asparagine (protein) c + d-mannose  (Golgi apparatus)
   Genes: Man1a1 or Man1a2 or Man1c1

45. mannosyl-oligosaccharide 1,2-alpha-mannosidase, endoplasmic reticulum
   h2o + (alpha-d-mannosyl)8-beta-d-mannosyl-diacetylchitobiosyl-l-asparagine (protein) → (alpha-d-mannosyl)7-beta-d-mannosyl-diacetylchitobiosyl-l-asparagine, isoform b (protein) + d-mannose  (endoplasmic reticulum)
   Genes: LOC100756512

46. m7masnB transport from endoplasmic reticulum to Golgi apparatus
   (alpha-d-mannosyl)7-beta-d-mannosyl-diacetylchitobiosyl-l-asparagine, isoform b (protein) [endoplasmic reticulum] → (alpha-d-mannosyl)7-beta-d-mannosyl-diacetylchitobiosyl-l-asparagine, isoform b (protein) [Golgi apparatus]

47. mannosyl-oligosaccharide 1,2-alpha-mannosidase, Golgi apparatus
   h2o + (alpha-d-mannosyl)7-beta-d-mannosyl-diacetylchitobiosyl-l-asparagine, isoform b (protein) → d-mannose + (alpha-d-mannosyl)6-beta-d-mannosyl-diacetylchitobiosyl-l-asparagine (protein) b1  (Golgi apparatus)
   Genes: Man1a1 or Man1a2 or Man1c1

48. mannosyl-oligosaccharide 1,2-alpha-mannosidase, Golgi apparatus
   h2o + (alpha-d-mannosyl)6-beta-d-mannosyl-diacetylchitobiosyl-l-asparagine (protein) b1 → (alpha-d-mannosyl)5-beta-d-mannosyl-diacetylchitobiosyl-l-asparagine (protein) b1 + d-mannose  (Golgi apparatus)
   Genes: Man1a1 or Man1a2 or Man1c1

49. mannosyl-oligosaccharide 1,2-alpha-mannosidase, Golgi apparatus
   h2o + (alpha-d-mannosyl)5-beta-d-mannosyl-diacetylchitobiosyl-l-asparagine (protein) b1 → d-mannose + (alpha-d-mannosyl)4-beta-d-mannosyl-diacetylchitobiosyl-l-asparagine (protein)  (Golgi apparatus)
   Genes: Man1a1 or Man1a2 or Man1c1

50. mannosyl-oligosaccharide 1,2-alpha-mannosidase, Golgi apparatus
   h2o + (alpha-d-mannosyl)7-beta-d-mannosyl-diacetylchitobiosyl-l-asparagine, isoform b (protein) → (alpha-d-mannosyl)6-beta-d-mannosyl-diacetylchitobiosyl-l-asparagine (protein) b2 + d-mannose  (Golgi apparatus)
   Genes: Man1a1 or Man1a2 or Man1c1

51. mannosyl-oligosaccharide 1,2-alpha-mannosidase, Golgi apparatus
   h2o + (alpha-d-mannosyl)6-beta-d-mannosyl-diacetylchitobiosyl-l-asparagine (protein) b2 → (alpha-d-mannosyl)5-beta-d-mannosyl-diacetylchitobiosyl-l-asparagine (protein) b1 + d-mannose  (Golgi apparatus)
   Genes: Man1a1 or Man1c1 or Man1a2

52. mannosyl-oligosaccharide 1,2-alpha-mannosidase, Golgi apparatus
   h2o + (alpha-d-mannosyl)6-beta-d-mannosyl-diacetylchitobiosyl-l-asparagine (protein) b2 → d-mannose + (alpha-d-mannosyl)5-beta-d-mannosyl-diacetylchitobiosyl-l-asparagine (protein) b2  (Golgi apparatus)
   Genes: Man1a2 or Man1c1 or Man1a1

53. mannosyl-oligosaccharide 1,2-alpha-mannosidase, Golgi apparatus
   h2o + (alpha-d-mannosyl)5-beta-d-mannosyl-diacetylchitobiosyl-l-asparagine (protein) b2 → d-mannose + (alpha-d-mannosyl)4-beta-d-mannosyl-diacetylchitobiosyl-l-asparagine (protein)  (Golgi apparatus)
   Genes: Man1a2 or Man1c1 or Man1a1

54. UDP-GlcNAc:dolichol-phosphate GlcNAc phosphotransferase (CHO)
   dolichyl phosphate(2-) + udp-n-acetyl-d-glucosamine → ump c9h11n2o9p + n-acetyl-d-glucosaminyldiphosphodolichol  (cytosol)
   Genes: Dpagt1

55. UDP-GlcNAc:N-acetyl-D-glucosaminyl diphosphodolichol N-acetyl-D-glucosaminyltransferase
   udp-n-acetyl-d-glucosamine + n-acetyl-d-glucosaminyldiphosphodolichol → proton + udp c9h11n2o12p2 + n,n'-diacetylchitobiosyldiphosphodolichol  (cytosol)
   Genes: LOC100773644 and Alg13

56. UDPglucose:dolichyl-phosphate beta-D-glucosyltransferase (CHO), EC 2.4.1.117
   dolichyl phosphate(2-) + udpglucose → udp c9h11n2o12p2 + dolichyl beta-d-glucosyl phosphate  (cytosol)
   Genes: Alg5

57. Dolichyl beta-D-glucosyl phosphate flippase (CHO)
   dolichyl beta-d-glucosyl phosphate [cytosol] → dolichyl beta-d-glucosyl phosphate [endoplasmic reticulum]

58. GAUGE-R06238
   gdp-d-mannose + alpha-d-mannosyl-beta-d-mannosyl-diacylchitobiosyldiphosphodolichol ⇌ gdp c10h12n5o11p2 + (glcnac)2 (man)3 (pp-dol)1  (cytosol)
   Genes: Alg2

59. GDP-Man:Man3GlcNAc2-PP-dolichol alpha-1,2-mannosyltransferase (EC 2.4.1.131)
   2 gdp-d-mannose + (glcnac)2 (man)3 (pp-dol)1 ⇌ 2 proton + 2 gdp c10h12n5o11p2 + (glcnac)2 (man)4 (pp-dol)1  (cytosol)
   Genes: LOC100765573 or Alg11

60. decaprenyl-diphosphate synthase, EC 2.5.1.91
   7 isopentenyl diphosphate + farnesyl diphosphate → 7 diphosphate + all trans decaprenyl diphosphate  (cytosol)
   Genes: Pdss1 and Pdss2

61. farnesyltranstransferase (trans,trans,cis-geranylgeranyl diphosphate-generating), EC 2.5.1.-
   isopentenyl diphosphate + farnesyl diphosphate → diphosphate + trans,trans,cis-geranylgeranyl diphosphate  (cytosol)
   Genes: Ggps1

62. (2E, 6E)-Farnesyl Diphosphate Synthase
   diphosphate + trans,trans,cis-geranylgeranyl diphosphate ⇌ dimethylallyl diphosphate + farnesyl diphosphate  (cytosol)
   Genes: Ggps1 or Fdps

Subsystem: N-GLYCAN METABOLISM